Arginine biosynthesis - Mycobacterium avium subsp. paratuberculosis K-10
KEGG pathway mpa00220
Organism: Mycobacterium avium subsp. paratuberculosis K-10 (Prokaryotes > Bacteria > Actinomycetota > Mycobacterium)
Projected from a reference pathway through KEGG orthologs, so not all of it need apply to this organism.
Class: Metabolism > Amino acid metabolism

Ornithine-ammonia cycle (module M00978, complete in this genome)
Step 1: Ammonia => L-Glutamine. ATP + L-Glutamate + Ammonia <=> ADP + Orthophosphate + L-Glutamine (R00253, EC 6.3.1.2). Catalysed by glutamine synthetase: glnA3 (MAP_1599), glnA1 (MAP_1962), glnA2 (MAP_1966c), glnA4 (MAP_2931c).
Step 2: L-Glutamine => Carbamoyl phosphate. 2 ATP + L-Glutamine + HCO3- + H2O <=> 2 ADP + Orthophosphate + L-Glutamate + Carbamoyl phosphate (R00575, EC 6.3.5.5). Catalysed by carbamoyl-phosphate synthase large subunit: carB (MAP_1119); carbamoyl-phosphate synthase small subunit: carA (MAP_1118).
Step 3: Carbamoyl phosphate => L-Citrulline. Carbamoyl phosphate + L-Ornithine <=> Orthophosphate + L-Citrulline (R01398, EC 2.1.3.3). Catalysed by ornithine carbamoyltransferase: argF (MAP_1365).
Step 4: L-Citrulline => N-(L-Arginino)succinate. ATP + L-Citrulline + L-Aspartate <=> AMP + Diphosphate + N-(L-Arginino)succinate (R01954, EC 6.3.4.5). Catalysed by argininosuccinate synthase: argG (MAP_1367).
Step 5: N-(L-Arginino)succinate => L-Arginine. N-(L-Arginino)succinate <=> Fumarate + L-Arginine (R01086, EC 4.3.2.1). Catalysed by argininosuccinate lyase: argH (MAP_1368).
Step 6: L-Arginine => CO2 + Ammonia. L-Arginine + 2 H2O <=> L-Ornithine + CO2 + 2 Ammonia (R13308, EC 3.5.3.27). Catalysed by arginine dihydrolase: MAP_2095c.

Ornithine biosynthesis, glutamate => ornithine (module M00028, complete in this genome)
Step 1: L-Glutamate => N-Acetyl-L-glutamate. Acetyl-CoA + L-Glutamate <=> CoA + N-Acetyl-L-glutamate (R00259, EC 2.3.1.1). Catalysed by amino-acid N-acetyltransferase: MAP_2858; glutamate N-acetyltransferase / amino-acid N-acetyltransferase: argJ (MAP_1362); N-acetylglutamate synthase: MAP_3917c.
Step 2: N-Acetyl-L-glutamate => N-Acetyl-L-glutamate 5-phosphate. ATP + N-Acetyl-L-glutamate <=> ADP + N-Acetyl-L-glutamate 5-phosphate (R02649, EC 2.7.2.8). Catalysed by acetylglutamate kinase: argB (MAP_1363).
Step 3: N-Acetyl-L-glutamate 5-phosphate => N-Acetyl-L-glutamate 5-semialdehyde. N-Acetyl-L-glutamate 5-semialdehyde + Orthophosphate + NADP+ <=> N-Acetyl-L-glutamate 5-phosphate + NADPH + H+ (R03443, EC 1.2.1.38). Catalysed by N-acetyl-gamma-glutamyl-phosphate reductase: argC (MAP_1361).
Step 4: N-Acetyl-L-glutamate 5-semialdehyde => N-Acetylornithine. N-Acetylornithine + 2-Oxoglutarate <=> N-Acetyl-L-glutamate 5-semialdehyde + L-Glutamate (R02283, EC 2.6.1.11). Catalysed by acetylornithine/N-succinyldiaminopimelate aminotransferase: argD (MAP_1364).
Step 5: N-Acetylornithine <=> L-Ornithine. N-Acetylornithine + L-Glutamate <=> L-Ornithine + N-Acetyl-L-glutamate (R02282, EC 2.3.1.35). Catalysed by glutamate N-acetyltransferase / amino-acid N-acetyltransferase: argJ.

Further reactions
L-Glutamate <=> Ammonia. L-Glutamate + NAD+ + H2O <=> 2-Oxoglutarate + Ammonia + NADH + H+ (R00243, EC 1.4.1.2). Catalysed by glutamate dehydrogenase: MAP_2294c.
L-Arginine <=> L-Citrulline. L-Arginine + H2O <=> L-Citrulline + Ammonia (R00552, EC 3.5.3.6). Catalysed by arginine deiminase: arcA (MAP_0942).
L-Glutamine => Ammonia. L-Glutamine + H2O <=> L-Glutamate + Ammonia (R00256, EC 3.5.1.2, 6.3.5.5). Catalysed by carbamoyl-phosphate synthase large subunit: carB; carbamoyl-phosphate synthase small subunit: carA; phosphoribosylformylglycinamidine synthase subunit PurQ / glutaminase: purQ (MAP_0626).
2-Oxoglutarate => L-Glutamate. L-Alanine + 2-Oxoglutarate <=> Pyruvate + L-Glutamate (R00258, EC 2.6.1.2). Catalysed by alanine-synthesizing transaminase: aspC (MAP_3830c).

Compounds on the reference map, across all species
CO2; Ammonia; L-Glutamate; 2-Oxoglutarate; L-Aspartate; L-Arginine; L-Glutamine; L-Ornithine; Urea; Fumarate; Carbamoyl phosphate; HCO3-; L-Citrulline; N-Acetylornithine; N-Acetyl-L-glutamate; Urea-1-carboxylate; N-Acetyl-L-glutamate 5-semialdehyde; N-(L-Arginino)succinate; N-Acetyl-L-glutamate 5-phosphate; N-Acetyl-L-citrulline; LysW-L-glutamate; LysW-L-glutamyl 5-phosphate; LysW-L-glutamate 5-semialdehyde; LysW-L-ornithine

Modules complete in this genome
Ornithine biosynthesis, glutamate => ornithine (M00028)
Arginine biosynthesis, ornithine => arginine (M00844)
Ornithine-ammonia cycle (M00978)

Related pathways
Citrate cycle (TCA cycle); Pyrimidine metabolism; Alanine, aspartate and glutamate metabolism; Arginine and proline metabolism; D-Amino acid metabolism; Nitrogen metabolism
